Pentose phosphate pathway in Bacteroides caccae
Subsystem of 47678.1147 (emmamglass/PATHGENN), a genome-scale metabolic model of Bacteroides caccae. It holds 17 reactions and 24 genes.
The model file names no subsystems; reactions are grouped by the subsystem or pathway that their identifiers have in BiGG, VMH, KEGG or MetaCyc, so a group may be only a fragment of its pathway.
Gene identifiers with a prefix, such as bcac:CGC64_14560, appear to be sequence matches in KEGG and can belong to other species.

reaction | equation | compartment | EC | gene rule | PMID
ATP:2-dehydro-3-deoxy-D-gluconate 6-phosphotransferase | 2-keto-3-deoxygluconate + ATP ⇌ 2-Dehydro-3-deoxy-D-galactonate 6-phosphate + ADP + H+ | cytosol | 2.7.1.45 | bcac:CGC64_14560 | -
2-Dehydro-3-Deoxy-D-Gluconate-6-Phosphate D-Glyceraldehyde-3-Phosphate-Lyase | 2-Keto-3-deoxy-6-phosphogluconate ⇌ Glyceraldehyde3-phosphate + Pyruvate | cytosol | 4.1.2.-, 4.1.2.14 | bxy:BXY_00570 | -
Transketolase | D-Xylulose5-phosphate + alpha-D-Ribose 5-phosphate ⇌ Sedoheptulose7-phosphate + Glyceraldehyde3-phosphate | cytosol | 2.2.1.1 | bcac:CGC64_10315 | -
D-Fructose 6-phosphate:D-glyceraldehyde-3-phosphate glycolaldehyde transferase | D-Xylulose5-phosphate + D-Erythrose4-phosphate ⇌ 6-O-phosphonato-beta-D-fructofuranose + Glyceraldehyde3-phosphate | cytosol | 2.2.1.1 | bcac:CGC64_10315 | -
Transaldolase | Glyceraldehyde3-phosphate + Sedoheptulose7-phosphate ⇌ D-fructose-6-phosphate + D-Erythrose4-phosphate | cytosol | 2.2.1.2 | bcac:CGC64_16400 | -
2-Deoxy-D-Ribose-5-Phosphate Acetaldehyde-Lyase (D-Glyceraldehyde-3-Phosphate-Forming) | deoxyribose-5-phosphate ⇌ Acetaldehyde + Glyceraldehyde3-phosphate | cytosol | 4.1.2.4 | bcac:CGC64_03930 | -
Phosphoglucomutase | Ribose 1-phosphate ⇌ alpha-D-Ribose 5-phosphate | cytosol | 5.4.2.2, 5.4.2.7 | bcac:CGC64_15990 or salx:SALLE_v1c03860 | -
Ribokinase | ATP + D-Ribose ⇌ ADP + H+ + ribose-5-phosphate | cytosol | 2.7.1.15 | bcac:CGC64_02400 or bcac:CGC64_02405 or mbj:KQ51_01759 or bhan:CGC63_08845 or efa:EF1922 | -
5-phosphoribose pyrophosphorylase | ribose-5-phosphate + ATP ⇌ AMP + H+ + PRPP | cytosol | 2.7.6.1 | btho:Btheta7330_02368 | -
5-phosphoribose isomerase | ribose-5-phosphate ⇌ D-Ribulose5-phosphate | cytosol | 5.3.1.6 | bxy:BXY_12760 or bcac:CGC64_10310 or pcay:FRD00_24375 | -
Erythrose-4-Phosphate Epimerase | D-Ribulose5-phosphate ⇌ D-Xylulose5-phosphate | cytosol | 5.1.3.1 | bcac:CGC64_06485 | -
Phosphogluconate Dehydrogenase (Decarboxylating) | NADP + 6-Phospho-D-gluconate ⇌ NADPH + CO2 + D-Ribulose5-phosphate | cytosol | 1.1.1.351, 1.1.1.44 | bcac:CGC64_11320 | -
Deoxyribokinase | deoxyribose-5-phosphate + ADP + H+ ⇌ Thyminose + ATP | cytosol | 2.7.1.15 | bcac:CGC64_02400 or bcac:CGC64_02405 or mbj:KQ51_01759 or bhan:CGC63_08845 or efa:EF1922 | -
6-phosphoglucose dehydrogenase | NADP + beta-D-Glucose 6-phosphate ⇌ NADPH + H+ + 6-phospho-D-glucono-1-5-lactone | cytosol | 1.1.1.49 | bcac:CGC64_11325 | -
6-Phosphogluconolactonase | 6-phospho-D-glucono-1-5-lactone + H2O ⇌ 6-Phospho-D-gluconate + H+ | cytosol | 3.1.1.31 | bcac:CGC64_11330 or bcac:CGC64_08330 | -
D-Glucono-1,5-lactone lactonohydrolase | Gluconolactone + H2O ⇌ GLCN + H+ | cytosol | 3.1.1.17 | psl:Psta_4204 | -
ATP:(R)-glycerate 2-phosphotransferase | Glycerate + ATP ⇌ ADP + H+ + 2-Phospho-D-glycerate | cytosol | 2.7.1.-, 2.7.1.165, 2.7.1.31 | btho:Btheta7330_01778 or caer:CSV91_07250 | -